Pathway: Nucleotide excision repair - Brucella melitensis M28
KEGG pathway bmz03420
Organism: Brucella melitensis M28 (Prokaryotes > Bacteria > Alphaproteobacteria > Brucella)
Derived from the reference map by orthology, which does not show that the pathway is active here.
Only part of this genome's gene assignments is listed here.
Class: Genetic Information Processing > Replication and repair

[Genes]
ligA (BM28_A1433): NAD-dependent DNA ligase LigA [K01972; EC 6.5.1.2]
polA (BM28_A0131): DNA polymerase I [K02335; EC 2.7.7.7]
BM28_A1426: ATP-dependent DNA helicase PcrA [K03657; EC 5.6.2.4]
uvrA (BM28_A1114): excinuclease ABC subunit A [K03701]
uvrB (BM28_A1518): excinuclease ABC subunit B [K03702]
uvrC (BM28_A0707): excinuclease ABC subunit C [K03703]
BM28_B0551: transcription-repair coupling factor [K03723; EC 5.6.2.4]
